2702.99 (emmamglass/bacterialvaginosis_interactions): Carbon fixation in photosynthetic organisms
Organism: Gardnerella vaginalis
3 reactions and 4 genes.
The model file names no subsystems; reactions are grouped by the subsystem or pathway that their identifiers have in BiGG, VMH, KEGG or MetaCyc, so a group may be only a fragment of its pathway.
The model names genes by KEGG entries, such as gvg:HMPREF0421_20576. These are probably homologs, not this organism's own genes.

reaction | equation | compartment | EC | gene rule | PMID
D-fructose-6-phosphate D-erythrose-4-phosphate-lyase (adding phosphate, acetyl-phosphate-forming) | 6-O-phosphonato-beta-D-fructofuranose + Phosphate → D-Erythrose4-phosphate + H2O + Acetylphosphate | cytosol | 4.1.2.22 | gvg:HMPREF0421_20576 | -
Transketolase, Putative | D-fructose-6-phosphate + Glyceraldehyde3-phosphate ⇌ D-Xylulose5-phosphate + D-Erythrose4-phosphate | cytosol | 2.2.1.1 | gva:HMPREF0424_0902 or apv:Apar_0129 | -
Sedoheptulose 1,7-Bisphosphate D-Glyceraldehyde-3-Phosphate-Lyase | Glycerone-phosphate + D-Erythrose4-phosphate ⇌ Sedoheptulose 1,7-bisphosphate | cytosol | 4.1.2.-, 4.1.2.13 | gvg:HMPREF0421_20056 | -

Genes: gvg:HMPREF0421_20576, gva:HMPREF0424_0902, apv:Apar_0129, gvg:HMPREF0421_20056